Exchange and demand reactions in an organism or community that the file does not name
Subsystem of auto (LikeScience/finding-community-objective-functions), a genome-scale metabolic model of an organism or community that the file does not name. It holds 66 reactions.

Boundary reactions, extracellular, enters the system: Mg; Phosphate; K+; Fe2+; Cl; Mn2+; Zn2+; Cu2+; Co2+; fe3; Ca2+; Na+; Sulfate.
Boundary reactions, extracellular, both ways: H+; NH3; H2O; Carbon monoxide; H2; H2S; n-Butanol; Isoamyl alcohol; 3-Methylbutanal; Formamide; Molybdate; Ni2+.
Boundary reactions, extracellular, leaves the system: D-Fructose; 2-Oxoglutarate; L-Lactate; CO2; 4-Hydroxy-benzylalcohol; Glycolaldehyde; Ethanol; Acetate; Succinate; BDOH; L-Aspartate; L-Glutamine; L-Histidine; L-Threonine; L-Valine; L-Tyrosine; L-Alanine; L-Asparagine; L-Cysteine; Ornithine; L-Rhamnose; L-Arabinose; D-Lactate; Citrulline; Formate; L-Phenylalanine; L-Glutamate; L-Serine; L-Lysine; L-Methionine; Glycine; L-Proline; L-Arginine; L-Isoleucine; L-Tryptophan; D-Alanine; L-Leucine; Xylose; Pyruvate.
Boundary reactions, cytosol, leaves the system: Biomass.
Boundary reactions, extracellular, closed by default: Sulfite.